One subsystem of Paenibacillus_graminis_C4D1M (opencobra/cobratoolbox), a genome-scale metabolic model of Paenibacillus graminis: 22 reactions and 47 genes.

reaction | equation | compartment | EC | gene rule | PMID
ATP synthase (four protons for one ATP) | 4 H+ [extracellular space] + ADP [cytosol] + phosphate [cytosol] -> H2O [cytosol] + 3 H+ [cytosol] + ATP [cytosol] | several | - | (g.1267.peg.3432 or g.1267.peg.3747) and unknown genes and g.1267.peg.3666 and (g.1267.peg.3290 or g.1267.peg.3602) and (g.1267.peg.3566 or g.1267.peg.3806) and (g.1267.peg.3796 or g.1267.peg.3200) and g.1267.peg.3216 | -
cytochrome oxidase bd (ubiquinol-8: 2 protons) | 2 H+ [cytosol] + 0.5 O2 [cytosol] + Ubiquinol-8 [cytosol] -> H2O [cytosol] + 2 H+ [extracellular space] + Ubiquinone-8 [cytosol] | several | - | g.1267.peg.2264 or g.1267.peg.2739 or g.1267.peg.2897 or g.1267.peg.2735 or (unknown gene and (g.1267.peg.6493 or g.1267.peg.720) and unknown genes and g.1267.peg.5710 and unknown genes and g.1267.peg.5834 and unknown genes | -
FMNH2-dependent monooxygenase | O2 + Reduced FMN + Isethionic acid -> H2O + H+ + glycolaldehyde + Sulfite + FMN | cytosol | 1.14.14.5 | g.1267.peg.4731 or g.1267.peg.1837 or g.1267.peg.3474 | -
FMNH2-dependent monooxygenase (methanesulfonate) | O2 + Reduced FMN + methanesulfonate -> H2O + H+ + formaldehyde + Sulfite + FMN | cytosol | 1.14.14.34, 1.14.14.5, 1.14.14. | g.1267.peg.3474 or g.1267.peg.1837 or g.1267.peg.4731 | -
FMNH2-dependent monooxygenase (ethanesulfonate) | O2 + ethanesulfonate + Reduced FMN -> H2O + H+ + acetaldehyde + Sulfite + FMN | cytosol | - | g.1267.peg.1837 or g.1267.peg.3474 or g.1267.peg.4731 | -
FMNH2-dependent monooxygenase (butanesulfonate) | O2 + butanesulfonate + Reduced FMN -> H2O + H+ + Sulfite + FMN + Butanal | cytosol | 1.14.14.5 | g.1267.peg.4731 or g.1267.peg.1837 or g.1267.peg.3474 | -
FMN-dependent monooxygenase (hexanesulfonate) | O2 + Reduced FMN + hexanesulfonate -> H2O + H+ + Sulfite + FMN + hexanal | cytosol | - | g.1267.peg.4731 or g.1267.peg.1837 or g.1267.peg.3474 | -
FMNH2-dependent monooxygenase (sulfoacetate) | O2 + Reduced FMN + sulfoacetate -> H2O + H+ + glyoxylate + Sulfite + FMN | cytosol | - | g.1267.peg.1837 or g.1267.peg.3474 or g.1267.peg.4731 | -
ferredoxin oxidoreductase | NADP+ + Reduced ferredoxin <-> H+ + NADPH + Oxidized ferredoxin | cytosol | - | g.1267.peg.3089 | -
hydrogen:ferredoxin oxidoreductase | Reduced ferredoxin -> Oxidized ferredoxin + Hydrogen | cytosol | - | - | -
NADH dehydrogenase (ubiquinone-8 ) | H+ + NADH + Ubiquinone-8 -> NAD+ + Ubiquinol-8 | cytosol | - | g.1267.peg.932 or g.1267.peg.760 | -
NADH dehydrogenase (ubiquinone-8 & 3.5 protons) | 4.5 H+ [cytosol] + NADH [cytosol] + Ubiquinone-8 [cytosol] -> 3.5 H+ [extracellular space] + NAD+ [cytosol] + Ubiquinol-8 [cytosol] | several | 1.6.5.3 | g.1267.peg.6385 and g.1267.peg.6213 and g.1267.peg.6299 and g.1267.peg.6458 and (g.1267.peg.6112 or g.1267.peg.5653) and g.1267.peg.6470 and g.1267.peg.6583 and g.1267.peg.6243 and g.1267.peg.6443 and g.1267.peg.6803 and g.1267.peg.6797 and g.1267.peg.6287 and g.1267.peg.6102 and g.1267.peg.6623 | -
nitrite Reductase (NADH) | 5 H+ + 3 NADH + Nitrite -> 2 H2O + Ammonium + 3 NAD+ | cytosol | 1.7.1.15, 1.7.1.4 | g.1267.peg.3969 and (g.1267.peg.1979 or g.1267.peg.3031) and (g.1267.peg.1553 or g.1267.peg.3166) | -
Nitrite reductase (NADP) | 5 H+ + 3 NADPH + Nitrite -> 2 H2O + Ammonium + 3 NADP+ | cytosol | 1.7.1.4 | (g.1267.peg.3031 or g.1267.peg.1979) or (g.1267.peg.3166 or g.1267.peg.1553) | -
Pyrroloquinoline-quinone dehydrogenase | Pyrroloquinoline-quinone + methanol -> formaldehyde + Reduced pyrroloquinoline-quinone | cytosol | - | g.1267.peg.6712 or g.1267.peg.737 | -
cytochrome oxidase bd (menaquinol-8: 2 protons) | 2 H+ [cytosol] + 0.5 O2 [cytosol] + Menaquinol 8 [cytosol] -> H2O [cytosol] + 2 H+ [extracellular space] + Menaquinone 8 [cytosol] | several | - | g.1267.peg.5834 or g.1267.peg.2264 or g.1267.peg.5710 or g.1267.peg.2739 or (g.1267.peg.720 or g.1267.peg.6493) or g.1267.peg.2897 or g.1267.peg.2735 | -
NADH dehydrogenase (menaquinone-8 & 0 protons) | H+ + NADH + Menaquinone 8 -> NAD+ + Menaquinol 8 | cytosol | - | g.1267.peg.932 or g.1267.peg.760 | -
Dimethyl sulfoxide reductase (Menaquinol 8) | Menaquinol 8 + Dimethyl sulfoxide -> H2O + Menaquinone 8 + Dimethyl sulfide | cytosol | - | unknown gene and g.1267.peg.3859 and unknown gene | -
Trimethylamine N-oxide reductase (menaquinol 8) | H+ + Menaquinol 8 + Trimethylamine N-oxide -> H2O + Menaquinone 8 + trimethylamine | cytosol | - | unknown genes and g.1267.peg.3859 | -
Dimethyl sulfoxide reductase (Demethylmenaquinol 8) | Dimethyl sulfoxide + 2-Demethylmenaquinol 8 -> H2O + 2-Demethylmenaquinone 8 + Dimethyl sulfide | cytosol | - | unknown gene and g.1267.peg.3859 and unknown gene | -
NADH dehydrogenase (demethylmenaquinone-8 & 0 protons) | H+ + 2-Demethylmenaquinone 8 + NADH -> NAD+ + 2-Demethylmenaquinol 8 | cytosol | - | g.1267.peg.760 or g.1267.peg.932 | -
Trimethylamine N-oxide reductase (demethylmenaquinol 8) | H+ + 2-Demethylmenaquinol 8 + Trimethylamine N-oxide -> H2O + 2-Demethylmenaquinone 8 + trimethylamine | cytosol | - | unknown gene and g.1267.peg.3859 and unknown gene | -

Genes: g.1267.peg.3432, g.1267.peg.3747, g.1267.peg.3666, g.1267.peg.3290, g.1267.peg.3602, g.1267.peg.3566, g.1267.peg.3806, g.1267.peg.3796, g.1267.peg.3200, g.1267.peg.3216, g.1267.peg.2264, g.1267.peg.2739, g.1267.peg.2897, g.1267.peg.2735, g.1267.peg.6493, g.1267.peg.720, g.1267.peg.5710, g.1267.peg.5834, g.1267.peg.3859, g.1267.peg.4731, g.1267.peg.1837, g.1267.peg.3474, g.1267.peg.3089, g.1267.peg.932, g.1267.peg.760, g.1267.peg.6385, g.1267.peg.6213, g.1267.peg.6299, g.1267.peg.6458, g.1267.peg.6112, g.1267.peg.5653, g.1267.peg.6470, g.1267.peg.6583, g.1267.peg.6243, g.1267.peg.6443, g.1267.peg.6803, g.1267.peg.6797, g.1267.peg.6287, g.1267.peg.6102, g.1267.peg.6623, g.1267.peg.3969, g.1267.peg.1979, g.1267.peg.3031, g.1267.peg.1553, g.1267.peg.3166, g.1267.peg.6712, g.1267.peg.737

Subsystem: Energy metabolism